ecoli_k12_genome (kshitijtandon/fisabio-gapseq-workshop): guanosine ribonucleotides de novo biosynthesis
Organism: an organism or community that the file does not name
19 reactions and 4 genes.

- ATP + 2'-Deoxy-5-hydroxymethylcytidine-5'-diphosphate <-> ADP + 2'-Deoxy-5-hydroxymethylcytidine-5'-triphosphate in the cytosol. ATP:2'-deoxy-5-hydroxymethylcytidine-5'-diphosphate phosphotransferase (EC 2.7.4.6), encoded by NP_417013.1.
- ATP + UDP <-> ADP + UTP in the cytosol. ATP:UDP phosphotransferase (EC 2.7.4.6), encoded by NP_417013.1.
- ATP + GDP <-> ADP + GTP in the cytosol. ATP:GDP phosphotransferase (EC 2.7.4.6), encoded by NP_417013.1.
- ATP + NDP <-> ADP + NTP in the cytosol. ATP:nucleoside-diphosphate phosphotransferase (EC 2.7.4.6), encoded by NP_417013.1.
- ATP + CDP <-> ADP + CTP in the cytosol. ATP:CDP phosphotransferase (EC 2.7.4.6), encoded by NP_417013.1.
- ATP + IDP <-> ADP + ITP in the cytosol. ATP:IDP phosphotransferase (EC 2.7.4.6), encoded by NP_417013.1.
- H2O + NAD + IMP <-> H+ + NADH + XMP in the cytosol. IMP:NAD+ oxidoreductase (EC 1.1.1.205, 1.2.1.14), encoded by NP_417003.1.
- NH3 + ATP + XMP -> PPi + 3 H+ + AMP + GMP in the cytosol. Xanthosine-5'-phosphate:ammonia ligase (AMP-forming) (EC 6.3.5.2, 6.3.4.1), encoded by NP_417002.1.
- H+ + ATP + GMP <-> ADP + GDP in the cytosol. ATP:GMP phosphotransferase (EC 2.7.4.8), encoded by NP_418105.1.
- H2O + ATP + L-Glutamine + XMP -> PPi + 3 H+ + AMP + L-Glutamate + GMP in the cytosol. Xanthosine-5'-phosphate:L-glutamine amido-ligase (AMP-forming) (EC 6.3.5.2, 6.3.4.1), encoded by NP_417002.1.
- ATP + dADP <-> ADP + dATP in the cytosol. ATP:dADP phosphotransferase (EC 2.7.4.6), encoded by NP_417013.1.
- H+ + ATP + dGMP <-> ADP + dGDP in the cytosol. ATP:(d)GMP phosphotransferase (EC 2.7.4.13, 2.7.4.12), encoded by NP_418105.1.
- ATP + dGDP <-> ADP + dGTP in the cytosol. ATP:dGDP phosphotransferase (EC 2.7.4.6), encoded by NP_417013.1.
- ATP + dTDP <-> ADP + TTP in the cytosol. ATP:dTDP phosphotransferase (EC 2.7.4.6), encoded by NP_417013.1.
- ATP + dCDP <-> ADP + dCTP in the cytosol. ATP:dCDP phosphotransferase (EC 2.7.4.6), encoded by NP_417013.1.
- ATP + dUDP <-> ADP + dUTP in the cytosol. ATP:dUDP phosphotransferase (EC 2.7.4.6), encoded by NP_417013.1.
- ATP + dIDP <-> ADP + dITP in the cytosol. ATP:dIDP phosphotransferase (EC 2.7.4.6), encoded by NP_417013.1.
- H2O + NAD + 6-Thioinosine 5'-monophosphate <-> H+ + NADH + 6-Thioxanthine 5'-monophosphate in the cytosol. 6-thioinosine 5'-monophosphate:NAD+ oxidoreductase (EC 1.1.1.205, 1.2.1.14), encoded by NP_417003.1.
- H2O + ATP + L-Glutamine + 6-Thioxanthine 5'-monophosphate -> PPi + 3 H+ + AMP + L-Glutamate + 6-Thioguanosine monophosphate in the cytosol. 6-thioxanthine 5'-monophosphate:L-glutamine amido-ligase (AMP-forming) (EC 6.3.5.2, 6.3.4.1), encoded by NP_417002.1.

Genes: NP_417013.1, NP_418105.1, NP_417003.1, NP_417002.1